diacylglycerol synthesis, chloroplast in an organism or community that the file does not name
Subsystem of Model Exported from COBRA Toolbox (emilpaulitz/PCM), a genome-scale metabolic model of an organism or community that the file does not name. It holds 5 reactions and 1 gene.

reaction | equation | compartment | EC | gene rule | PMID
PAP_h1: phosphatic acid phosphatase | H2O, water [chloroplast] + [GP1001] PA(16:0/16:0) [chloroplastMembrane] + 0.0206662 prot_G01506 [chloroplast] → Orthophosphate [chloroplast] + [GL0201] DG(16:0/16:0) [chloroplastMembrane] | several | 3.1.3.4 | ATN13_5G65360 | -
PAP_h2: phosphatic acid phosphatase | H2O, water [chloroplast] + [GP1001] PA(18:1(9Z)/16:0), prokaryotic [chloroplastMembrane] + 0.0206662 prot_G01506 [chloroplast] → Orthophosphate [chloroplast] + [GL0201] DG(18:1(9Z)/16:0), prokaryotic [chloroplastMembrane] | several | 3.1.3.4 | ATN13_5G65360 | -
PAP_h3: phosphatic acid phosphatase | H2O, water [chloroplast] + [GP1001] PA(16:0/18:2(9Z,12Z)), eukaryotic [chloroplastMembrane] + 0.0206662 prot_G01506 [chloroplast] → Orthophosphate [chloroplast] + [GL0201] DG(16:0/18:2(9Z,12Z)), eukaryotic [chloroplastMembrane] | several | 3.1.3.4 | ATN13_5G65360 | -
PAP_h4: phosphatic acid phosphatase | H2O, water [chloroplast] + [GP1001] PA(18:2(9Z,12Z)/18:2(9Z,12Z)) [chloroplastMembrane] + 0.0206662 prot_G01506 [chloroplast] → Orthophosphate [chloroplast] + [GL0201] DG(18:2(9Z,12Z)/18:2(9Z,12Z)) [chloroplastMembrane] | several | 3.1.3.4 | ATN13_5G65360 | -
PAP_h5: phosphatic acid phosphatase | H2O, water [chloroplast] + [GP1001] PA(18:1(9Z)_18:2(9Z,12Z)) [chloroplastMembrane] + 0.0206662 prot_G01506 [chloroplast] → Orthophosphate [chloroplast] + [GL0201] DG(18:1(9Z)_18:2(9Z,12Z)) [chloroplastMembrane] | several | 3.1.3.4 | ATN13_5G65360 | -